Butanol Biosynthesis in an organism or community that the file does not name
Subsystem of Opt83333_1.gapfilled (migp11/consistency-analysis), a genome-scale metabolic model of an organism or community that the file does not name. It holds 3 reactions and 7 genes.

1. Acetyl-CoA:formate C-acetyltransferase (rxn00157), EC 2.3.1.54
   Acetyl-CoA + Formate ⇌ CoA + Pyruvate  (cytosol)
   Genes: (peg.3060) or (peg.3871) or (peg.809) or (peg.888)

2. (S)-3-Hydroxybutanoyl-CoA hydro-lyase (rxn02167), EC 4.2.1.-, 4.2.1.17, 4.2.1.55
   (S)-3-Hydroxybutyryl-CoA ⇌ H2O + Crotonyl-CoA  (cytosol)
   Genes: (peg.2314) or (peg.3772)

3. Butanoyl-CoA:(acceptor) 2,3-oxidoreductase (rxn00868), EC 1.3.1.44, 1.3.8.1
   Crotonyl-CoA + NADH + H+ → Butyryl-CoA + NAD  (cytosol)
   Genes: peg.216